A KEGG organism pathway
Organism: Stutzerimonas degradans (Prokaryotes > Bacteria > other Gammaproteobacteria > Stutzerimonas)
Genes are placed on KEGG's reference pathway by orthology. The organism may not use every step.

## Reaction sequence 1
1) Pyruvate => (S)-2-Acetolactate. (S)-2-Acetolactate + CO2 <=> 2 Pyruvate (R00226, EC 2.2.1.6). Catalysed by acetolactate synthase I/II/III large subunit: GOM96_04180, GOM96_06785; acetolactate synthase I/III small subunit: ilvN (GOM96_06780).
2) (S)-2-Acetolactate <=> 3-Hydroxy-3-methyl-2-oxobutanoic acid (R05071, EC 1.1.1.86). Catalysed by ketol-acid reductoisomerase: ilvC (GOM96_06775).
3) 3-Hydroxy-3-methyl-2-oxobutanoic acid => (R)-2,3-Dihydroxy-3-methylbutanoate. (R)-2,3-Dihydroxy-3-methylbutanoate + NADP+ <=> 3-Hydroxy-3-methyl-2-oxobutanoic acid + NADPH + H+ (R04440, EC 1.1.1.86). Catalysed by ketol-acid reductoisomerase: ilvC.
  Alternative to steps 2-3: (S)-2-Acetolactate => (R)-2,3-Dihydroxy-3-methylbutanoate. (R)-2,3-Dihydroxy-3-methylbutanoate + NADP+ <=> (S)-2-Acetolactate + NADPH + H+ (R04439, EC 1.1.1.86). Catalysed by ketol-acid reductoisomerase: ilvC.
4) (R)-2,3-Dihydroxy-3-methylbutanoate => 3-Methyl-2-oxobutanoic acid. (R)-2,3-Dihydroxy-3-methylbutanoate <=> 3-Methyl-2-oxobutanoic acid + H2O (R04441, EC 4.2.1.9). Catalysed by dihydroxy-acid dehydratase: ilvD (GOM96_11665).
5) 3-Methyl-2-oxobutanoic acid <=> L-Valine. L-Valine + 2-Oxoglutarate <=> 3-Methyl-2-oxobutanoic acid + L-Glutamate (R01214, EC 2.6.1.42). Catalysed by branched-chain amino acid aminotransferase: GOM96_08625.
6) New starting compound: 2-Oxobutanoate => (S)-2-Aceto-2-hydroxybutanoate. Pyruvate + 2-Oxobutanoate <=> (S)-2-Aceto-2-hydroxybutanoate + CO2 (R08648, EC 2.2.1.6). Catalysed by acetolactate synthase I/II/III large subunit: GOM96_04180, GOM96_06785; acetolactate synthase I/III small subunit: ilvN.
7) (S)-2-Aceto-2-hydroxybutanoate <=> (R)-3-Hydroxy-3-methyl-2-oxopentanoate (R05069, EC 1.1.1.86). Catalysed by ketol-acid reductoisomerase: ilvC.
8) (R)-3-Hydroxy-3-methyl-2-oxopentanoate => (R)-2,3-Dihydroxy-3-methylpentanoate. (R)-2,3-Dihydroxy-3-methylpentanoate + NADP+ <=> (R)-3-Hydroxy-3-methyl-2-oxopentanoate + NADPH + H+ (R05068, EC 1.1.1.86). Catalysed by ketol-acid reductoisomerase: ilvC.
9) (R)-2,3-Dihydroxy-3-methylpentanoate => (S)-3-Methyl-2-oxopentanoic acid. (R)-2,3-Dihydroxy-3-methylpentanoate <=> (S)-3-Methyl-2-oxopentanoic acid + H2O (R05070, EC 4.2.1.9). Catalysed by dihydroxy-acid dehydratase: ilvD.
10) (S)-3-Methyl-2-oxopentanoic acid <=> L-Isoleucine. L-Isoleucine + 2-Oxoglutarate <=> (S)-3-Methyl-2-oxopentanoic acid + L-Glutamate (R02199, EC 2.6.1.42). Catalysed by branched-chain amino acid aminotransferase: GOM96_08625.

## Reaction sequence 2
1) Oxaloacetate + Acetyl-CoA => Citrate. Citrate + CoA <=> Acetyl-CoA + H2O + Oxaloacetate (R00351, EC 2.3.3.1, 2.3.3.5). Catalysed by citrate synthase: gltA (GOM96_00505); 2-methylcitrate synthase: prpC (GOM96_03505).
2) Citrate => Isocitrate. Citrate <=> cis-Aconitate + H2O (R01325, EC 4.2.1.3). Catalysed by aconitate hydratase: acnA (GOM96_02075); aconitate hydratase 2 / 2-methylisocitrate dehydratase: acnB (GOM96_03450). Then: Isocitrate <=> cis-Aconitate + H2O (R01900, EC 4.2.1.3). Catalysed by aconitate hydratase: acnA; aconitate hydratase 2 / 2-methylisocitrate dehydratase: acnB. Alternatively: Citrate <=> Isocitrate (R01324, EC 4.2.1.3). Catalysed by aconitate hydratase: acnA; aconitate hydratase 2 / 2-methylisocitrate dehydratase: acnB.
3) Isocitrate => 2-Oxoglutarate. Isocitrate + NADP+ <=> Oxalosuccinate + NADPH + H+ (R01899, EC 1.1.1.42). Catalysed by isocitrate dehydrogenase: GOM96_18030, GOM96_18035. Then: Oxalosuccinate <=> 2-Oxoglutarate + CO2 (R00268, EC 1.1.1.42). Catalysed by isocitrate dehydrogenase: GOM96_18030, GOM96_18035. Alternatively: Isocitrate + NADP+ <=> 2-Oxoglutarate + CO2 + NADPH + H+ (R00267, EC 1.1.1.42). Catalysed by isocitrate dehydrogenase: GOM96_18030, GOM96_18035.

## Reaction sequence 3
1) 3-Methyl-2-oxobutanoic acid + Acetyl-CoA => alpha-Isopropylmalate. alpha-Isopropylmalate + CoA <=> Acetyl-CoA + 3-Methyl-2-oxobutanoic acid + H2O (R01213, EC 2.3.3.13). Catalysed by 2-isopropylmalate synthase: GOM96_06700, leuA (GOM96_16555).
2) alpha-Isopropylmalate => (2R,3S)-3-Isopropylmalate. alpha-Isopropylmalate <=> 2-Isopropylmaleate + H2O (R03968, EC 4.2.1.33). Catalysed by 3-isopropylmalate/(R)-2-methylmalate dehydratase large subunit: leuC (GOM96_00315), leuC (GOM96_02880); 3-isopropylmalate/(R)-2-methylmalate dehydratase small subunit: leuD (GOM96_00320), leuD (GOM96_02885). Then: (2R,3S)-3-Isopropylmalate <=> 2-Isopropylmaleate + H2O (R04001, EC 4.2.1.33). Catalysed by 3-isopropylmalate/(R)-2-methylmalate dehydratase large subunit: leuC; 3-isopropylmalate/(R)-2-methylmalate dehydratase small subunit: leuD.
3) (2R,3S)-3-Isopropylmalate => 4-Methyl-2-oxopentanoate. (2R,3S)-3-Isopropylmalate + NAD+ <=> (2S)-2-Isopropyl-3-oxosuccinate + NADH + H+ (R04426, EC 1.1.1.85). Catalysed by 3-isopropylmalate dehydrogenase: leuB (GOM96_00325). Then: 4-Methyl-2-oxopentanoate + CO2 <=> (2S)-2-Isopropyl-3-oxosuccinate (R01652). Non-enzymatic.

## Reaction sequence 4
1) L-Aspartate => 4-Phospho-L-aspartate. ATP + L-Aspartate <=> ADP + 4-Phospho-L-aspartate (R00480, EC 2.7.2.4). Catalysed by aspartate kinase: GOM96_05630, GOM96_11415.
2) 4-Phospho-L-aspartate => L-Aspartate 4-semialdehyde. L-Aspartate 4-semialdehyde + Orthophosphate + NADP+ <=> 4-Phospho-L-aspartate + NADPH + H+ (R02291, EC 1.2.1.11). Catalysed by aspartate-semialdehyde dehydrogenase: asd (GOM96_00330).
3) L-Aspartate 4-semialdehyde => L-2,4-Diaminobutanoate. L-Glutamate + L-Aspartate 4-semialdehyde <=> 2-Oxoglutarate + L-2,4-Diaminobutanoate (R06977, EC 2.6.1.76). Catalysed by diaminobutyrate-2-oxoglutarate transaminase: ectB (GOM96_11430).
4) L-2,4-Diaminobutanoate => N(gamma)-Acetyldiaminobutyrate. L-2,4-Diaminobutanoate + Acetyl-CoA <=> N(gamma)-Acetyldiaminobutyrate + CoA (R06978, EC 2.3.1.178). Catalysed by L-2,4-diaminobutyric acid acetyltransferase: ectA (GOM96_11435).
5) N(gamma)-Acetyldiaminobutyrate => Ectoine. N(gamma)-Acetyldiaminobutyrate <=> H2O + Ectoine (R06979, EC 4.2.1.108). Catalysed by L-ectoine synthase: GOM96_11425.

## Reaction sequence 5 (genes listed for only part of it)
1) L-Glutamate => N-Acetyl-L-glutamate. Acetyl-CoA + L-Glutamate <=> CoA + N-Acetyl-L-glutamate (R00259, EC 2.3.1.1). Catalysed by glutamate N-acetyltransferase / amino-acid N-acetyltransferase: argJ (GOM96_06455); amino-acid N-acetyltransferase: argA (GOM96_09175).
2) N-Acetyl-L-glutamate => N-Acetyl-L-glutamate 5-phosphate. ATP + N-Acetyl-L-glutamate <=> ADP + N-Acetyl-L-glutamate 5-phosphate (R02649, EC 2.7.2.8). Catalysed by acetylglutamate kinase: argB (GOM96_12325).
3) N-Acetyl-L-glutamate 5-phosphate => N-Acetyl-L-glutamate 5-semialdehyde. N-Acetyl-L-glutamate 5-semialdehyde + Orthophosphate + NADP+ <=> N-Acetyl-L-glutamate 5-phosphate + NADPH + H+ (R03443, EC 1.2.1.38). Catalysed by N-acetyl-gamma-glutamyl-phosphate reductase: GOM96_13015.
4) N-Acetyl-L-glutamate 5-semialdehyde => N-Acetylornithine. Reaction R02283. No gene is listed for this step.
5) N-Acetylornithine => L-Ornithine. N-Acetylornithine + H2O <=> Acetate + L-Ornithine (R00669, EC 3.5.1.16). Catalysed by acetylornithine deacetylase: argE (GOM96_09180). Alternatively: N-Acetylornithine + L-Glutamate <=> L-Ornithine + N-Acetyl-L-glutamate (R02282, EC 2.3.1.35). Catalysed by glutamate N-acetyltransferase / amino-acid N-acetyltransferase: argJ.

## Reaction sequence 6 (genes listed for only part of it)
1) Pyruvate => (R)-2-Methylmalate. Reaction R07399. No gene is listed for this step.
2) (R)-2-Methylmalate => 2-Methylmaleate. (R)-2-Methylmalate <=> 2-Methylmaleate + H2O (R03896, EC 4.2.1.35). Catalysed by 3-isopropylmalate/(R)-2-methylmalate dehydratase large subunit: leuC; 3-isopropylmalate/(R)-2-methylmalate dehydratase small subunit: leuD.
3) 2-Methylmaleate => D-erythro-3-Methylmalate. 2-Methylmaleate + H2O <=> D-erythro-3-Methylmalate (R03898, EC 4.2.1.35). Catalysed by 3-isopropylmalate/(R)-2-methylmalate dehydratase large subunit: leuC; 3-isopropylmalate/(R)-2-methylmalate dehydratase small subunit: leuD.
4) D-erythro-3-Methylmalate => 2-Oxobutanoate. 2-Oxobutanoate + CO2 + NADH + H+ <=> D-erythro-3-Methylmalate + NAD+ (R00994, EC 1.1.1.85). Catalysed by 3-isopropylmalate dehydrogenase: leuB.

## Further reactions
  2-Oxoglutarate <=> L-Glutamate. L-Alanine + 2-Oxoglutarate <=> Pyruvate + L-Glutamate (R00258, EC 2.6.1.2). Catalysed by alanine-synthesizing transaminase: GOM96_04670.
  Links 2-Oxoglutarate + L-Phenylalanine and L-Glutamate + Phenylpyruvate. L-Phenylalanine + 2-Oxoglutarate <=> Phenylpyruvate + L-Glutamate (R00694, EC 2.6.1.1). Catalysed by aspartate aminotransferase: GOM96_14190.
  Links 2-Oxoglutarate + L-Tyrosine and L-Glutamate + 3-(4-Hydroxyphenyl)pyruvate. L-Tyrosine + 2-Oxoglutarate <=> 3-(4-Hydroxyphenyl)pyruvate + L-Glutamate (R00734, EC 2.6.1.1). Catalysed by aspartate aminotransferase: GOM96_14190.
  2-Oxoglutarate => Succinyl-CoA. 2-Oxoglutarate + CoA + NAD+ <=> Succinyl-CoA + CO2 + NADH + H+ (R08549, EC 1.2.1.105). Catalysed by 2-oxoglutarate dehydrogenase E1 component: GOM96_00530; dihydrolipoyl dehydrogenase: lpdA (GOM96_00540); 2-oxoglutarate dehydrogenase E2 component (dihydrolipoamide succinyltransferase): odhB (GOM96_00535).
  2-Oxoadipate => Glutaryl-CoA. 2-Oxoadipate + CoA + NAD+ <=> Glutaryl-CoA + CO2 + NADH + H+ (R01933, EC 1.2.1.-). Catalysed by dihydrolipoyl dehydrogenase: lpdA; 2-oxoglutarate dehydrogenase E2 component (dihydrolipoamide succinyltransferase): odhB.
  2-Oxoadipate <=> L-2-Aminoadipate. L-2-Aminoadipate + 2-Oxoglutarate <=> 2-Oxoadipate + L-Glutamate (R01939, EC 2.6.1.39). Catalysed by 2-aminoadipate transaminase: GOM96_00940.
  Pyruvate => Acetyl-CoA. Pyruvate + CoA + NAD+ <=> Acetyl-CoA + CO2 + NADH + H+ (R00209, EC 1.2.1.104). Catalysed by pyruvate dehydrogenase E1 component: aceE (GOM96_08635); dihydrolipoyl dehydrogenase: lpdA; pyruvate dehydrogenase E2 component (dihydrolipoyllysine-residue acetyltransferase): aceF (GOM96_08640).
  3-Methyl-2-oxobutanoic acid => 2-Methylpropanoyl-CoA. 3-Methyl-2-oxobutanoic acid + CoA + NAD+ <=> 2-Methylpropanoyl-CoA + CO2 + NADH + H+ (R01210, EC 1.2.1.25). Catalysed by dihydrolipoyl dehydrogenase: lpdA.
  2-Oxobutanoate <=> (S)-2-Aminobutanoate. (S)-2-Aminobutanoate + 2-Oxoglutarate <=> 2-Oxobutanoate + L-Glutamate (R10991, EC 2.6.1.42). Catalysed by branched-chain amino acid aminotransferase: GOM96_08625.
  (S)-3-Methyl-2-oxopentanoic acid => (S)-2-Methylbutanoyl-CoA. (S)-3-Methyl-2-oxopentanoic acid + CoA + NAD+ <=> (S)-2-Methylbutanoyl-CoA + CO2 + NADH + H+ (R03171, EC 1.2.1.25). Catalysed by dihydrolipoyl dehydrogenase: lpdA.
  Oxaloacetate <=> L-Aspartate. L-Aspartate + 2-Oxoglutarate <=> Oxaloacetate + L-Glutamate (R00355, EC 2.6.1.1). Catalysed by aspartate aminotransferase: GOM96_14190.
  alpha-Isopropylmalate => (2R,3S)-3-Isopropylmalate. (2R,3S)-3-Isopropylmalate <=> alpha-Isopropylmalate (R10170, EC 4.2.1.33). Catalysed by 3-isopropylmalate/(R)-2-methylmalate dehydratase large subunit: leuC; 3-isopropylmalate/(R)-2-methylmalate dehydratase small subunit: leuD.
  (2R,3S)-3-Isopropylmalate => 4-Methyl-2-oxopentanoate. (2R,3S)-3-Isopropylmalate + NAD+ <=> 4-Methyl-2-oxopentanoate + CO2 + NADH + H+ (R10052, EC 1.1.1.85). Catalysed by 3-isopropylmalate dehydrogenase: leuB.
  4-Methyl-2-oxopentanoate <=> L-Leucine. L-Leucine + 2-Oxoglutarate <=> 4-Methyl-2-oxopentanoate + L-Glutamate (R01090, EC 2.6.1.42). Catalysed by branched-chain amino acid aminotransferase: GOM96_08625.
  4-Methyl-2-oxopentanoate => 3-Methylbutanoyl-CoA. 4-Methyl-2-oxopentanoate + CoA + NAD+ <=> 3-Methylbutanoyl-CoA + CO2 + NADH + H+ (R01651, EC 1.2.1.25). Catalysed by dihydrolipoyl dehydrogenase: lpdA.
  L-Alanine <=> Pyruvate. L-Alanine + Glyoxylate <=> Pyruvate + Glycine (R00369, EC 2.6.1.-). Catalysed by 2-aminoadipate transaminase: GOM96_00940.
  2-(2'-Methylthio)ethylmalic acid <=> 3-(2'-Methylthio)ethylmalic acid (R08620, EC 4.2.1.170). Catalysed by 3-isopropylmalate/(R)-2-methylmalate dehydratase large subunit: leuC.
  Links 2-Oxo-5-methylthiopentanoic acid and Homomethionine. 2-Oxo-5-methylthiopentanoic acid + L-Amino acid <=> Homomethionine + 2-Oxo acid (R08622, EC 2.6.1.-). Catalysed by branched-chain amino acid aminotransferase: GOM96_08625.
  2-(3'-Methylthio)propylmalic acid <=> 3-(3'-Methylthio)propylmalic acid (R08624, EC 4.2.1.170). Catalysed by 3-isopropylmalate/(R)-2-methylmalate dehydratase large subunit: leuC.
  Links 2-Oxo-6-methylthiohexanoic acid and Dihomomethionine. 2-Oxo-6-methylthiohexanoic acid + L-Amino acid <=> Dihomomethionine + 2-Oxo acid (R08626, EC 2.6.1.-). Catalysed by branched-chain amino acid aminotransferase: GOM96_08625.
  2-(4'-Methylthio)butylmalic acid <=> 3-(4'-Methylthio)butylmalic acid (R08628, EC 4.2.1.170). Catalysed by 3-isopropylmalate/(R)-2-methylmalate dehydratase large subunit: leuC.
  2-(5'-Methylthio)pentylmalic acid <=> 3-(5'-Methylthio)pentylmalic acid (R08634, EC 4.2.1.170). Catalysed by 3-isopropylmalate/(R)-2-methylmalate dehydratase large subunit: leuC.
  2-(6'-Methylthio)hexylmalic acid <=> 3-(6'-Methylthio)hexylmalic acid (R08641, EC 4.2.1.170). Catalysed by 3-isopropylmalate/(R)-2-methylmalate dehydratase large subunit: leuC.
  2-(7'-Methylthio)heptylmalic acid <=> 3-(7'-Methylthio)heptylmalic acid (R08645, EC 4.2.1.170). Catalysed by 3-isopropylmalate/(R)-2-methylmalate dehydratase large subunit: leuC.

This pathway is 2-Oxocarboxylic acid metabolism - Stutzerimonas degradans.
KEGG pathway sdeg01210
Class: Pathway map

2-Oxocarboxylic acids, also called 2-oxo acids and alpha-keto acids, are the most elementary set of metabolites that includes pyruvate (2-oxopropanoate), 2-oxobutanoate, oxaloacetate (2-oxosuccinate) and 2-oxoglutarate. This diagram illustrates the architecture of chain extension and modification reaction modules for 2-oxocarboxylic acids. The chain extension module RM001 is a tricarboxylic pathway where acetyl-CoA derived carbon is used to extend the chain length by one. The chain modification modules RM002 (including RM032) and RM033, together with a reductive amination step (RC00006 or RC00036), generate basic and branched-chain amino acids, respectively. The modification module RM030 is used in the biosynthesis of glucosinolates, a class of plant secondary metabolites, for conversion to oxime followed by addition of thio-glucose moiety. Furthermore, the chain extension from 2-oxoadipate to 2-oxosuberate is followed by coenzyme B biosynthesis in methonogenic archaea.

## Modules complete in this genome
  Valine/isoleucine biosynthesis, pyruvate => valine / 2-oxobutanoate => isoleucine (M00019)
  Ectoine biosynthesis, aspartate => ectoine (M00033)
  Citrate cycle, first carbon oxidation, oxaloacetate => 2-oxoglutarate (M00010)
  Citrate cycle, second carbon oxidation, 2-oxoglutarate => oxaloacetate (M00011)
  Leucine biosynthesis, 2-oxoisovalerate => 2-oxoisocaproate (M00432)
  Pyruvate oxidation, pyruvate => acetyl-CoA (M00307)
